Mycoplasma_pneumoniae_M129_SEED_model (yw595/SEED): Nicotinate and nicotinamide metabolism
Organism: Mycoplasmoides pneumoniae M129
4 reactions and 4 genes.
The model file names no subsystems; reactions are grouped by the subsystem or pathway that their identifiers have in BiGG, VMH, KEGG or MetaCyc, so a group may be only a fragment of its pathway.

- PPi + Nicotinate ribonucleotide <=> H+ + PRPP + Niacin in the cytosol. Nicotinate D-ribonucleotide:pyrophosphate phosphoribosyltransferase (EC 2.4.2.11), encoded by peg.47.
- ATP + Nicotinate ribonucleotide <=> PPi + Deamido-NAD in the cytosol. ATP:nicotinamide-nucleotide adenylyltransferase (EC 2.7.7.18), encoded by peg.336.
- ATP + NH3 + Deamido-NAD => NAD + PPi + AMP in the cytosol. Deamino-NAD+:ammonia ligase (AMP-forming) (EC 6.3.1.5, 6.3.5.1), encoded by peg.563.
- ATP + NAD <=> NADP + ADP in the cytosol. ATP:NAD+ 2'-phosphotransferase (EC 2.7.1.23), encoded by peg.267.